A KEGG organism pathway
Organism: Enterobacter sp. Crenshaw (Prokaryotes > Bacteria > Enterobacteria > Enterobacter)
Derived from the reference map by orthology, which does not show that the pathway is active here.
Only part of this genome's gene assignments is listed here. (part 5 of 7)

[Further reactions]
* Cob(II)yrinate a,c diamide <=> Adenosyl cobyrinate a,c diamide. 2 ATP + 2 Cob(II)yrinate a,c diamide + [Reduced NADPH---hemoprotein reductase] <=> 2 Triphosphate + 2 Adenosyl cobyrinate a,c diamide + [Oxidized NADPH---hemoprotein reductase] (R12184, EC 2.5.1.17). Catalysed by cob(I)alamin adenosyltransferase: cobO (NWV12_12335).
* 3,4-Dihydroxy-L-phenylalanine <=> 4,5-seco-Dopa. 3,4-Dihydroxy-L-phenylalanine + Oxygen <=> 4,5-seco-Dopa (R08836, EC 1.13.11.-). Catalysed by 4,5-DOPA dioxygenase extradiol: ygiD (NWV12_18760).
* Coproporphyrin III <=> Fe-coproporphyrin III. Fe-coproporphyrin III + 2 H+ <=> Coproporphyrin III + Fe2+ (R11329, EC 4.99.1.9). Catalysed by protoporphyrin/coproporphyrin ferrochelatase: hemH.
* L-Leucine <=> 4-Methyl-2-oxopentanoate. L-Leucine + 2-Oxoglutarate <=> 4-Methyl-2-oxopentanoate + L-Glutamate (R01090, EC 2.6.1.42). Catalysed by branched-chain amino acid aminotransferase: ilvE.
* Pyruvate <=> L-Alanine. L-Alanine + 2-Oxoglutarate <=> Pyruvate + L-Glutamate (R00258, EC 2.6.1.2). Catalysed by alanine-synthesizing transaminase: alaA (NWV12_15340).
* N-Acetyl-L-citrulline <=> L-Citrulline. N-Acetyl-L-citrulline + H2O <=> Acetate + L-Citrulline (R09107, EC 3.5.1.16). Catalysed by acetylornithine deacetylase: argE.
* Indoleglycerol phosphate <=> Indole. Indoleglycerol phosphate <=> Indole + D-Glyceraldehyde 3-phosphate (R02340, EC 4.2.1.20). Catalysed by tryptophan synthase alpha chain: trpA; tryptophan synthase beta chain: trpB.
* Pantetheine 4'-phosphate <=> Dephospho-CoA. ATP + Pantetheine 4'-phosphate <=> Diphosphate + Dephospho-CoA (R03035, EC 2.7.7.3). Catalysed by pantetheine-phosphate adenylyltransferase: coaD (NWV12_00500).
* Acetate <=> Acetyl-CoA. ATP + Acetate + CoA <=> AMP + Diphosphate + Acetyl-CoA (R00235, EC 6.2.1.1). Catalysed by acetyl-CoA synthetase: acs (NWV12_01595).
* CO2 <=> Formate. CO2 + Hydrogen <=> Formate (R12754, EC 1.17.98.5). Catalysed by formate dehydrogenase (hydrogenase) / hydrogen-dependent carbon dioxide reductase: fdhF (NWV12_01615), fdhF (NWV12_09110).
* 10-Formyltetrahydrofolate <=> 5,10-Methenyltetrahydrofolate. 5,10-Methenyltetrahydrofolate + H2O <=> 10-Formyltetrahydrofolate + H+ (R01655, EC 3.5.4.9). Catalysed by methylenetetrahydrofolate dehydrogenase (NADP+) / methenyltetrahydrofolate cyclohydrolase: folD (NWV12_05130).
* 5,10-Methenyltetrahydrofolate <=> 5,10-Methylenetetrahydrofolate. 5,10-Methylenetetrahydrofolate + NADP+ <=> 5,10-Methenyltetrahydrofolate + NADPH (R01220, EC 1.5.1.5). Catalysed by methylenetetrahydrofolate dehydrogenase (NADP+) / methenyltetrahydrofolate cyclohydrolase: folD.
* 5,10-Methylenetetrahydrofolate <=> 5-Methyltetrahydrofolate. 5-Methyltetrahydrofolate + NAD+ <=> 5,10-Methylenetetrahydrofolate + NADH + H+ (R07168, EC 1.5.1.54). Catalysed by methylenetetrahydrofolate reductase (NADH): metF (NWV12_21460).
* Cadaverine <=> 5-Aminopentanal. Cadaverine + 2-Oxoglutarate <=> 5-Aminopentanal + L-Glutamate (R12214, EC 2.6.1.82). Catalysed by putrescine aminotransferase: ygjG (NWV12_19070).
* 5-Aminopentanal <=> 5-Aminopentanoate. 5-Aminopentanal + NAD+ + H2O <=> 5-Aminopentanoate + NADH + H+ (R12215, EC 1.2.1.19). Catalysed by aminobutyraldehyde dehydrogenase: patD (NWV12_11880).
* Thiamin monophosphate <=> Thiamine. Thiamin monophosphate + H2O <=> Thiamine + Orthophosphate (R02135, EC 3.1.3.1). Catalysed by alkaline phosphatase: phoA.
* Isocitrate <=> Glyoxylate. Isocitrate <=> Succinate + Glyoxylate (R00479, EC 4.1.3.1). Catalysed by isocitrate/methylisocitrate lyase: aceA.
* Urate <=> 5-Hydroxyisourate. Urate + NADH + H+ + Oxygen <=> 5-Hydroxyisourate + NAD+ + H2O (R09514, EC 1.14.13.113). Catalysed by FAD-dependent urate hydroxylase: hpxO (NWV12_07530).
* 5-Hydroxyisourate <=> 5-Hydroxy-2-oxo-4-ureido-2,5-dihydro-1H-imidazole-5-carboxylate. 5-Hydroxyisourate + H2O <=> 5-Hydroxy-2-oxo-4-ureido-2,5-dihydro-1H-imidazole-5-carboxylate (R06601, EC 3.5.2.17). Catalysed by 5-hydroxyisourate hydrolase: uraH (NWV12_00280), uraH (NWV12_07540).
* (S)-Allantoin <=> Allantoate. (S)-Allantoin + H2O <=> Allantoate (R02425, EC 3.5.2.5). Catalysed by allantoinase: puuE (NWV12_07565).
* L-Threonine <=> 2-Oxobutanoate. L-Threonine <=> 2-Oxobutanoate + Ammonia (R00996, EC 4.3.1.19). Catalysed by threonine dehydratase: tdcB (NWV12_19255), ilvA (NWV12_21295).
* S-Adenosyl-L-homocysteine <=> S-Ribosyl-L-homocysteine. S-Adenosyl-L-homocysteine + H2O <=> S-Ribosyl-L-homocysteine + Adenine (R00194, EC 3.2.2.9). Catalysed by adenosylhomocysteine nucleosidase: mtnN.
* 7,8-Dihydroneopterin 3'-triphosphate <=> 6-Pyruvoyltetrahydropterin. 7,8-Dihydroneopterin 3'-triphosphate <=> 6-Pyruvoyltetrahydropterin + Triphosphate (R04286, EC 4.2.3.12). Catalysed by 6-pyruvoyltetrahydropterin/6-carboxytetrahydropterin synthase: queD.
* L-Serine <=> O-Acetyl-L-serine. L-Serine + Acetyl-CoA <=> O-Acetyl-L-serine + CoA (R00586, EC 2.3.1.30). Catalysed by serine O-acetyltransferase: cysE (NWV12_00630).
* Ammonia <=> L-Glutamine. ATP + L-Glutamate + Ammonia <=> ADP + Orthophosphate + L-Glutamine (R00253, EC 6.3.1.2). Catalysed by glutamine synthetase: glnA (NWV12_21770).
* (2R)-3-Sulfolactate <=> 3-Sulfopyruvate. (2R)-3-Sulfolactate + NAD+ <=> 3-Sulfopyruvate + NADH + H+ (R07136, EC 1.1.1.37). Catalysed by malate dehydrogenase: mdh.
* D-Glucuronate <=> D-Fructuronate (R01482, EC 5.3.1.12). Catalysed by glucuronate isomerase: uxaC (NWV12_19165).
* O-Phospho-L-homoserine <=> L-Threonine. O-Phospho-L-homoserine + H2O <=> L-Threonine + Orthophosphate (R01466, EC 4.2.3.1). Catalysed by threonine synthase: thrC (NWV12_03085).
* Pantothenate <=> D-4'-Phosphopantothenate. ATP + Pantothenate <=> ADP + D-4'-Phosphopantothenate (R03018, EC 2.7.1.33). Catalysed by type I pantothenate kinase: coaA (NWV12_00930).
* Reduced FMN <=> FMN. Reduced FMN + NAD+ <=> FMN + NADH + H+ (R05705, EC 1.5.1.36, 1.5.1.41). Catalysed by flavin reductase (NADH): NWV12_02735; NAD(P)H-flavin reductase: fre (NWV12_20980).
* L-Ribulose 5-phosphate <=> D-Xylulose 5-phosphate (R05850, EC 5.1.3.4). Catalysed by L-ribulose-5-phosphate 4-epimerase: araD (NWV12_03265).
* D-Galacturonate <=> D-Tagaturonate (R01983, EC 5.3.1.12). Catalysed by glucuronate isomerase: uxaC.
* 1-Dephospho-KDO2-lipid A <=> 1-PEtN-KDO2-lipid A. Phosphatidylethanolamine + 1-Dephospho-KDO2-lipid A <=> Diacylglycerol + 1-PEtN-KDO2-lipid A (R12202, EC 2.7.8.43). Catalysed by lipid A ethanolaminephosphotransferase: eptA (NWV12_09345).
* L-Serine <=> Pyruvate. L-Serine <=> Pyruvate + Ammonia (R00220, EC 4.3.1.19). Catalysed by threonine dehydratase: tdcB, ilvA.
* 8-Amino-7-(carboxyamino)nonanoate <=> Dethiobiotin. 8-Amino-7-(carboxyamino)nonanoate + ATP <=> Dethiobiotin + ADP + Orthophosphate (R12934, EC 6.3.3.3). Catalysed by dethiobiotin synthetase: bioD.
* dTDP-glucose <=> dTDP-4-oxo-6-deoxy-D-glucose. dTDP-glucose <=> dTDP-4-oxo-6-deoxy-D-glucose + H2O (R06513, EC 4.2.1.46). Catalysed by dTDP-glucose 4,6-dehydratase: rfbB (NWV12_14460).
* Decaprenol phosphate + UDP-N-acetyl-D-glucosamine <=> GlcNAc-pyrophosphoryldecaprenol. UDP-N-acetyl-D-glucosamine + Decaprenol phosphate <=> UMP + GlcNAc-pyrophosphoryldecaprenol (R12075, EC 2.7.8.35). Catalysed by UDP-GlcNAc:undecaprenyl-phosphate/decaprenyl-phosphate GlcNAc-1-phosphate transferase: wecA (NWV12_21245).
* GDP-mannose <=> GDP-4-dehydro-6-deoxy-D-mannose. GDP-mannose <=> GDP-4-dehydro-6-deoxy-D-mannose + H2O (R00888, EC 4.2.1.47). Catalysed by GDPmannose 4,6-dehydratase: gmd (NWV12_14525).
* GDP <=> GTP. ATP + GDP <=> ADP + GTP (R00330, EC 2.7.4.6). Catalysed by nucleoside-diphosphate kinase: ndk.
* 1D-myo-Inositol 3-phosphate <=> myo-Inositol. 1D-myo-Inositol 3-phosphate + H2O <=> myo-Inositol + Orthophosphate (R01187, EC 3.1.3.25). Catalysed by myo-inositol-1(or 4)-monophosphatase: suhB (NWV12_16460).
* sn-Glycerol 3-phosphate <=> 1-Acyl-sn-glycerol 3-phosphate. sn-Glycerol 3-phosphate + Acyl-CoA <=> 1-Acyl-sn-glycerol 3-phosphate + CoA (R00851, EC 2.3.1.15). Catalysed by glycerol-3-phosphate O-acyltransferase: plsB (NWV12_01395).
* (S)-1-Pyrroline-5-carboxylate <=> L-Proline. L-Proline + NAD+ <=> (S)-1-Pyrroline-5-carboxylate + NADH + H+ (R01248, EC 1.5.1.2). Catalysed by pyrroline-5-carboxylate reductase: proC.
* 1,6-Anhydro-N-acetyl-beta-muramate <=> N-Acetylmuramic acid 6-phosphate. ATP + 1,6-Anhydro-N-acetyl-beta-muramate + H2O <=> ADP + N-Acetylmuramic acid 6-phosphate (R12755, EC 2.7.1.170). Catalysed by anhydro-N-acetylmuramic acid kinase: anmK (NWV12_09395).
* Succinate semialdehyde <=> Succinate. Succinate semialdehyde + NAD+ + H2O <=> Succinate + NADH + H+ (R00713, EC 1.2.1.16, 1.2.1.24). Catalysed by succinate-semialdehyde dehydrogenase: sad (NWV12_11085).
* Succinate semialdehyde <=> Succinate. Succinate semialdehyde + NADP+ + H2O <=> Succinate + NADPH + H+ (R00714, EC 1.2.1.16). Catalysed by succinate-semialdehyde dehydrogenase: sad.
* Prephenate <=> L-Arogenate. Oxaloacetate + L-Arogenate <=> L-Aspartate + Prephenate (R01731, EC 2.6.1.57). Catalysed by aromatic-amino-acid transaminase: tyrB.
* L-Arogenate <=> L-Phenylalanine. L-Arogenate <=> L-Phenylalanine + H2O + CO2 (R00691, EC 4.2.1.51). Catalysed by chorismate mutase / prephenate dehydratase: pheA.
* N-Acetyl-D-glucosamine <=> N-Acetyl-D-glucosamine 6-phosphate. ATP + N-Acetyl-D-glucosamine <=> ADP + N-Acetyl-D-glucosamine 6-phosphate (R01201, EC 2.7.1.59). Catalysed by N-acetylglucosamine kinase: nagK (NWV12_08225).
* Nitrate <=> Nitrite. Nitrate + Hydroquinone <=> Nitrite + Quinone + H2O (R09497, EC 1.7.5.1). Catalysed by nitrate reductase / nitrite oxidoreductase, beta subunit: narH; nitrate reductase gamma subunit: narI.
* UDP-N-acetyl-alpha-D-glucosamine <=> UDP-N-acetyl-D-mannosamine (R00420, EC 5.1.3.14). Catalysed by UDP-N-acetylglucosamine 2-epimerase (non-hydrolysing): wecB (NWV12_21235).
* Hexadecanoic acid <=> Palmitoyl-CoA. ATP + Hexadecanoic acid + CoA <=> AMP + Palmitoyl-CoA + Diphosphate (R01280, EC 6.2.1.3). Catalysed by long-chain-fatty-acid---CoA ligase: fadD (NWV12_13215).
* Ubiquinone + NADH + H+ => Ubiquinol + NAD+. Ubiquinone + NADH + H+ + 4 H+ <=> Ubiquinol + NAD+ + 4 H+ (R11945, EC 7.1.1.2). Catalysed by NADH-quinone oxidoreductase subunit A: nuoA (NWV12_15330); NADH-quinone oxidoreductase subunit B: nuoB (NWV12_15325); NADH-quinone oxidoreductase subunit E: nuoE (NWV12_15315); NADH-quinone oxidoreductase subunit F: nuoF (NWV12_15310); NADH-quinone oxidoreductase subunit H: nuoH (NWV12_15300); NADH-quinone oxidoreductase subunit I: nuoI (NWV12_15295); NADH-quinone oxidoreductase subunit J: nuoJ (NWV12_15290); NADH-quinone oxidoreductase subunit K: nuoK (NWV12_15285); NADH-quinone oxidoreductase subunit L: nuoL (NWV12_15280); NADH-quinone oxidoreductase subunit M: nuoM (NWV12_15275); NADH-quinone oxidoreductase subunit N: nuoN (NWV12_15270).
* D-Ribose 5-phosphate <=> 5-Phospho-alpha-D-ribose 1-diphosphate. ATP + D-Ribose 5-phosphate <=> AMP + 5-Phospho-alpha-D-ribose 1-diphosphate (R01049, EC 2.7.6.1). Catalysed by ribose-phosphate pyrophosphokinase: prs (NWV12_12900).
* 2-Oxoadipate <=> Glutaryl-CoA. 2-Oxoadipate + CoA + NAD+ <=> Glutaryl-CoA + CO2 + NADH + H+ (R01933, EC 1.2.1.-). Catalysed by dihydrolipoyl dehydrogenase: lpdA; 2-oxoglutarate dehydrogenase E2 component (dihydrolipoamide succinyltransferase): odhB.
* (2E)-Octadecenoyl-[acp] <=> Octadecanoyl-[acyl-carrier protein]. (2E)-Octadecenoyl-[acp] + NADH + H+ <=> Octadecanoyl-[acyl-carrier protein] + NAD+ (R07765, EC 1.3.1.9). Catalysed by enoyl-[acyl-carrier protein] reductase I: fabI.
* CoA <=> Acyl-carrier protein. CoA + Apo-[acyl-carrier protein] <=> Adenosine 3',5'-bisphosphate + Acyl-carrier protein (R01625, EC 2.7.8.7, 2.7.8.-). Catalysed by holo-[acyl-carrier protein] synthase: acpS (NWV12_16560); enterobactin synthetase component D / holo-[acyl-carrier protein] synthase: entD (NWV12_05500); 4'-phosphopantetheinyl transferase: acpT (NWV12_20665).
* Acyl-carrier protein <=> Pantetheine 4'-phosphate. Acyl-carrier protein + H2O <=> Pantetheine 4'-phosphate + Apo-[acyl-carrier protein] (R01623, EC 3.1.4.14). Catalysed by acyl carrier protein phosphodiesterase: acpH (NWV12_04545).
* Pantetheine 4'-phosphate <=> Dephospho-CoA. Dephospho-CoA + H2O <=> Pantetheine 4'-phosphate + AMP (R03036, EC 3.6.1.9). Catalysed by nucleoside triphosphate diphosphatase: mazG (NWV12_17575).
* Acetoacetyl-CoA <=> Acetoacetate. Succinyl-CoA + Acetoacetate <=> Succinate + Acetoacetyl-CoA (R00410, EC 2.8.3.5). Catalysed by 3-oxoacid CoA-transferase subunit A: NWV12_09020.
* (S)-3-Hydroxybutanoyl-CoA <=> (R)-3-Hydroxybutanoyl-CoA (R03276, EC 5.1.2.3). Catalysed by 3-hydroxyacyl-CoA dehydrogenase / enoyl-CoA hydratase / 3-hydroxybutyryl-CoA epimerase: fadJ; 3-hydroxyacyl-CoA dehydrogenase / enoyl-CoA hydratase / 3-hydroxybutyryl-CoA epimerase / enoyl-CoA isomerase: fadB.
* Propanoyl-CoA <=> Propanoyl phosphate. Propanoyl-CoA + Orthophosphate <=> Propanoyl phosphate + CoA (R00921, EC 2.3.1.8). Catalysed by phosphate acetyltransferase: pta.
* Propanoyl-CoA <=> 2-Methylacetoacetyl-CoA. Propanoyl-CoA + Acetyl-CoA <=> CoA + 2-Methylacetoacetyl-CoA (R00927, EC 2.3.1.16). Catalysed by acetyl-CoA acyltransferase: fadI, fadA.
* 2,5-Dichloro-4-oxohex-2-enedioate <=> 2,5-Dichloro-carboxymethylenebut-2-en-4-olide. 2,5-Dichloro-carboxymethylenebut-2-en-4-olide + H2O <=> 2,5-Dichloro-4-oxohex-2-enedioate (R06835, EC 3.1.1.45). Catalysed by carboxymethylenebutenolidase: NWV12_21040.
* Fumarate <=> L-Aspartate. L-Aspartate <=> Fumarate + Ammonia (R00490, EC 4.3.1.1). Catalysed by aspartate ammonia-lyase: aspA (NWV12_01825).
* L-Glutamate <=> L-Glutamine. L-Glutamine + H2O <=> L-Glutamate + Ammonia (R00256, EC 3.5.1.2, 6.3.5.5). Catalysed by glutaminase: glsB (NWV12_11095); carbamoyl-phosphate synthase large subunit: carB; carbamoyl-phosphate synthase small subunit: carA.
* L-Glutamate <=> D-Glutamate (R00260, EC 5.1.1.3). Catalysed by glutamate racemase: murI (NWV12_21380).
* 2-Oxoglutarate <=> L-Glutamate. 2 L-Glutamate + NADP+ <=> L-Glutamine + 2-Oxoglutarate + NADPH + H+ (R00114, EC 1.4.1.13). Catalysed by glutamate synthase (NADPH) large chain: gltB; glutamate synthase (NADPH) small chain: gltD.
* L-Glutamate <=> (S)-1-Pyrroline-5-carboxylate. (S)-1-Pyrroline-5-carboxylate + NAD+ + 2 H2O <=> L-Glutamate + NADH + H+ (R00707, EC 1.2.1.88). Catalysed by RHH-type transcriptional regulator, proline utilization regulon repressor / proline dehydrogenase / delta 1-pyrroline-5-carboxylate dehydrogenase: putA.
* 2-Hydroxy-3-oxopropanoate <=> 2-Dehydro-3-deoxy-D-glucarate. 2-Hydroxy-3-oxopropanoate + Pyruvate <=> 2-Dehydro-3-deoxy-D-glucarate (R03277, EC 4.1.2.20). Catalysed by 2-dehydro-3-deoxyglucarate aldolase: garL (NWV12_19275).
* Glyoxylate <=> Glycolate. Glycolate + NADP+ <=> Glyoxylate + NADPH + H+ (R00465, EC 1.1.1.79). Catalysed by glyoxylate/hydroxypyruvate/2-ketogluconate reductase: ghrB; glyoxylate/hydroxypyruvate reductase: ghrA.
* (4R)-4-Hydroxy-2-oxoglutarate <=> L-erythro-4-Hydroxyglutamate. L-erythro-4-Hydroxyglutamate + 2-Oxoglutarate <=> (4R)-4-Hydroxy-2-oxoglutarate + L-Glutamate (R05052, EC 2.6.1.1). Catalysed by aspartate aminotransferase: aspC.
* L-erythro-4-Hydroxyglutamate <=> L-1-Pyrroline-3-hydroxy-5-carboxylate. L-1-Pyrroline-3-hydroxy-5-carboxylate + NAD+ + 2 H2O <=> L-erythro-4-Hydroxyglutamate + NADH + H+ (R04444, EC 1.2.1.88). Catalysed by RHH-type transcriptional regulator, proline utilization regulon repressor / proline dehydrogenase / delta 1-pyrroline-5-carboxylate dehydrogenase: putA.
* L-erythro-4-Hydroxyglutamate <=> L-1-Pyrroline-3-hydroxy-5-carboxylate. L-1-Pyrroline-3-hydroxy-5-carboxylate + NADP+ + 2 H2O <=> L-erythro-4-Hydroxyglutamate + NADPH + H+ (R04445, EC 1.2.1.88). Catalysed by RHH-type transcriptional regulator, proline utilization regulon repressor / proline dehydrogenase / delta 1-pyrroline-5-carboxylate dehydrogenase: putA.
* L-erythro-4-Hydroxyglutamate <=> L-4-Hydroxyglutamate semialdehyde. L-erythro-4-Hydroxyglutamate + NADH + H+ <=> L-4-Hydroxyglutamate semialdehyde + NAD+ + H2O (R05051, EC 1.2.1.88). Catalysed by RHH-type transcriptional regulator, proline utilization regulon repressor / proline dehydrogenase / delta 1-pyrroline-5-carboxylate dehydrogenase: putA.
* Pyridoxine <=> Pyridoxine phosphate. ATP + Pyridoxine <=> ADP + Pyridoxine phosphate (R01909, EC 2.7.1.35). Catalysed by pyridoxine kinase: pdxY (NWV12_09415), pdxK (NWV12_15970).
* Glycine <=> L-2-Amino-3-oxobutanoic acid. Acetyl-CoA + Glycine <=> CoA + L-2-Amino-3-oxobutanoic acid (R00371, EC 2.3.1.29). Catalysed by glycine C-acetyltransferase: kbl (NWV12_00570).
* Glycine <=> L-Threonine. L-Threonine <=> Glycine + Acetaldehyde (R00751, EC 4.1.2.48). Catalysed by threonine aldolase: ltaE (NWV12_06950).
* L-Threonine <=> L-2-Amino-3-oxobutanoic acid. L-Threonine + NAD+ <=> L-2-Amino-3-oxobutanoic acid + NADH + H+ (R01465, EC 1.1.1.103). Catalysed by threonine 3-dehydrogenase: tdh (NWV12_00575).
* Ammonia <=> Hydroxylamine. Ammonia + NAD+ + H2O <=> Hydroxylamine + NADH + H+ (R00143, EC 1.7.99.1). Catalysed by hydroxylamine reductase: hcp (NWV12_06970).
* Pyruvate <=> (S)-Lactate. (S)-Lactate + 2 Ferricytochrome c <=> Pyruvate + 2 Ferrocytochrome c + 2 H+ (R00196, EC 1.1.2.3). Catalysed by L-lactate dehydrogenase (cytochrome): lldD (NWV12_00645).
* Acetate <=> Acetyl adenylate. ATP + Acetate <=> Diphosphate + Acetyl adenylate (R00316, EC 6.2.1.1). Catalysed by acetyl-CoA synthetase: acs.
* Acetyl adenylate <=> Acetyl-CoA. Acetyl adenylate + CoA <=> AMP + Acetyl-CoA (R00236, EC 6.2.1.1). Catalysed by acetyl-CoA synthetase: acs.
* Acetaldehyde <=> Acetate. Acetaldehyde + NADP+ + H2O <=> Acetate + NADPH + H+ (R00711, EC 1.2.1.-). Catalysed by aldehyde dehydrogenase: aldB (NWV12_00710).
* Methylphosphonate <=> alpha-D-Ribose 1-methylphosphonate 5-triphosphate. ATP + Methylphosphonate <=> alpha-D-Ribose 1-methylphosphonate 5-triphosphate + Adenine (R10185, EC 2.7.8.37). Catalysed by alpha-D-ribose 1-methylphosphonate 5-triphosphate synthase subunit PhnL: phnL (NWV12_01685); alpha-D-ribose 1-methylphosphonate 5-triphosphate synthase subunit PhnH: phnH (NWV12_01705); alpha-D-ribose 1-methylphosphonate 5-triphosphate synthase subunit PhnG: phnG (NWV12_01710).
* alpha-D-Ribose 1-methylphosphonate 5-triphosphate <=> alpha-D-Ribose 1-methylphosphonate 5-phosphate. alpha-D-Ribose 1-methylphosphonate 5-triphosphate + H2O <=> alpha-D-Ribose 1-methylphosphonate 5-phosphate + Diphosphate (R10186, EC 3.6.1.63). Catalysed by alpha-D-ribose 1-methylphosphonate 5-triphosphate diphosphatase: phnM (NWV12_01680).
* alpha-D-Ribose 1,2-cyclic phosphate 5-phosphate <=> D-Ribose 1,5-bisphosphate. alpha-D-Ribose 1,2-cyclic phosphate 5-phosphate + H2O <=> D-Ribose 1,5-bisphosphate (R10205, EC 3.1.4.55). Catalysed by phosphoribosyl 1,2-cyclic phosphate phosphodiesterase: phnP (NWV12_01665).
* D-Ribose 1,5-bisphosphate <=> 5-Phospho-alpha-D-ribose 1-diphosphate. D-Ribose 1,5-bisphosphate + ATP <=> 5-Phospho-alpha-D-ribose 1-diphosphate + ADP (R06836, EC 2.7.4.23). Catalysed by ribose 1,5-bisphosphokinase: phnN (NWV12_01675).
* Acetyl phosphate <=> Acetate. Acetyl phosphate + H2O <=> Acetate + Orthophosphate (R00317, EC 3.6.1.7). Catalysed by acylphosphatase: yccX (NWV12_07415).
* Pyruvate <=> Acetyl-CoA. Acetyl-CoA + Formate <=> CoA + Pyruvate (R00212, EC 2.3.1.54). Catalysed by formate C-acetyltransferase: pflB (NWV12_07120), pflB (NWV12_19240).
* Pyruvate <=> (R)-Lactate. (R)-Lactate + NAD+ <=> Pyruvate + NADH + H+ (R00704, EC 1.1.1.28). Catalysed by D-lactate dehydrogenase (quinone): dld (NWV12_14805); D-lactate dehydrogenase: NWV12_10295.
* Pyruvate <=> L-Cysteine. L-Cysteine + H2O <=> Hydrogen sulfide + Pyruvate + Ammonia (R00782, EC 4.4.1.13). Catalysed by cysteine-S-conjugate beta-lyase: metC.
* L-Cystine <=> Thiocysteine. L-Cystine + H2O <=> Pyruvate + Ammonia + Thiocysteine (R02408, EC 4.4.1.13). Catalysed by cysteine-S-conjugate beta-lyase: metC.
* L-Cysteate <=> 3-Sulfopyruvate. L-Cysteate + 2-Oxoglutarate <=> 3-Sulfopyruvate + L-Glutamate (R02433, EC 2.6.1.1). Catalysed by aspartate aminotransferase: aspC.
* Pyruvate <=> Mercaptopyruvate. Mercaptopyruvate + Thioredoxin <=> Hydrogen sulfide + Pyruvate + Thioredoxin disulfide (R03105, EC 2.8.1.2). Catalysed by thiosulfate/3-mercaptopyruvate sulfurtransferase: sseA (NWV12_16395).
* D-Cysteine <=> Pyruvate. D-Cysteine + H2O <=> Hydrogen sulfide + Ammonia + Pyruvate (R01874, EC 4.4.1.15). Catalysed by D-cysteine desulfhydrase: dcyD (NWV12_13895).
* 3-Sulfinylpyruvate <=> 3-Sulfino-L-alanine. 3-Sulfino-L-alanine + 2-Oxoglutarate <=> 3-Sulfinylpyruvate + L-Glutamate (R02619, EC 2.6.1.1). Catalysed by aspartate aminotransferase: aspC.
* L-Cysteine + [Enzyme]-cysteine <=> [Enzyme]-S-sulfanylcysteine. [Enzyme]-cysteine + L-Cysteine <=> [Enzyme]-S-sulfanylcysteine + L-Alanine (R07460, EC 2.8.1.7). Catalysed by cysteine desulfurase: iscS (NWV12_16445).
* Pyruvate <=> (R)-Lactate. (R)-Lactate + Quinone <=> Pyruvate + Hydroquinone (R11591, EC 1.1.5.12). Catalysed by D-lactate dehydrogenase (quinone): dld.
* Mercaptopyruvate <=> L-Cysteine. L-Cysteine + 2-Oxoglutarate <=> Mercaptopyruvate + Glutamate (R00896, EC 2.6.1.1). Catalysed by aspartate aminotransferase: aspC.
* Phosphoenolpyruvate <=> Pyruvate. Nucleoside triphosphate + Pyruvate <=> NDP + Phosphoenolpyruvate (R02320, EC 2.7.1.40). Catalysed by pyruvate kinase: pykF, pyk.
* 2-Oxoglutarate <=> Succinyl-CoA. 2-Oxoglutarate + CoA + NAD+ <=> Succinyl-CoA + CO2 + NADH + H+ (R08549, EC 1.2.1.105). Catalysed by 2-oxoglutarate dehydrogenase E1 component: sucA; dihydrolipoyl dehydrogenase: lpdA; 2-oxoglutarate dehydrogenase E2 component (dihydrolipoamide succinyltransferase): odhB.
* D-Glutamate <=> D-Glutamine. D-Glutamine + H2O <=> D-Glutamate + Ammonia (R01579, EC 3.5.1.2). Catalysed by glutaminase: glsB.
* Succinate semialdehyde <=> 2,4-Dihydroxyhept-2-enedioate. Succinate semialdehyde + Pyruvate <=> 2,4-Dihydroxyhept-2-enedioate (R01647, EC 4.1.2.52). Catalysed by 4-hydroxy-2-oxoheptanedioate aldolase: hpaI (NWV12_02755).
* 2-Methylprop-2-enoyl-CoA <=> (S)-3-Hydroxyisobutyryl-CoA. 2-Methylprop-2-enoyl-CoA + H2O <=> (S)-3-Hydroxyisobutyryl-CoA (R04224, EC 4.2.1.17). Catalysed by 3-hydroxyacyl-CoA dehydrogenase / enoyl-CoA hydratase / 3-hydroxybutyryl-CoA epimerase: fadJ; 3-hydroxyacyl-CoA dehydrogenase / enoyl-CoA hydratase / 3-hydroxybutyryl-CoA epimerase / enoyl-CoA isomerase: fadB.
* (9Z,12Z,15Z)-Octadecatrienoic acid <=> Phosphatidylcholine. Phosphatidylcholine + H2O <=> 1-Acyl-sn-glycero-3-phosphocholine + (9Z,12Z,15Z)-Octadecatrienoic acid (R07859, EC 3.1.1.4). Catalysed by phospholipase A1/A2: pldA (NWV12_21085).
* (9Z,12Z,15Z)-Octadecatrienoic acid <=> Phosphatidylcholine. Phosphatidylcholine + H2O <=> 2-Acyl-sn-glycero-3-phosphocholine + (9Z,12Z,15Z)-Octadecatrienoic acid (R07860, EC 3.1.1.32). Catalysed by phospholipase A1/A2: pldA.
* Phenylacetic acid <=> Phenylacetaldehyde. Phenylacetaldehyde + NAD+ + H2O <=> Phenylacetic acid + NADH + H+ (R02536, EC 1.2.1.39). Catalysed by phenylacetaldehyde dehydrogenase: NWV12_10320.
* L-Phenylalanine <=> N-Acetyl-L-phenylalanine. Acetyl-CoA + L-Phenylalanine <=> CoA + N-Acetyl-L-phenylalanine (R00693, EC 2.3.1.53). Catalysed by L-phenylalanine/L-methionine N-acetyltransferase: yhhY (NWV12_01365).
* L-Phenylalanine <=> 2-Phenylacetamide. L-Phenylalanine + Oxygen <=> 2-Phenylacetamide + CO2 (R00698, EC 1.11.1.21). Catalysed by catalase-peroxidase: katG (NWV12_21455).
* 4-Hydroxyphenylacetaldehyde <=> 4-Hydroxyphenylacetate. 4-Hydroxyphenylacetaldehyde + NAD+ + H2O <=> 4-Hydroxyphenylacetate + NADH + H+ (R02695, EC 1.2.1.39). Catalysed by phenylacetaldehyde dehydrogenase: NWV12_10320.
* 4-Hydroxyphenylacetate <=> 3,4-Dihydroxyphenylacetate. 4-Hydroxyphenylacetate + Oxygen + NADH + H+ <=> 3,4-Dihydroxyphenylacetate + NAD+ + H2O (R02698, EC 1.14.14.9). Catalysed by flavin reductase (NADH): NWV12_02735.
* Mandelonitrile <=> Prunasin. Prunasin + H2O <=> Mandelonitrile + D-Glucose (R02558, EC 3.2.1.21). Catalysed by beta-glucosidase: bglX (NWV12_14800).
* Prunasin <=> Amygdalin. Prunasin + D-Glucose <=> Amygdalin + H2O (R02985, EC 3.2.1.21). Catalysed by beta-glucosidase: bglX.
* Quercetin <=> Isoquercitrin. Isoquercitrin + H2O <=> Quercetin + beta-D-Glucose (R13065, EC 3.2.1.21). Catalysed by beta-glucosidase: bglX.
* 4-Coumaryl alcohol <=> p-Hydroxyphenyl lignin (R04007, EC 1.11.1.21). Catalysed by catalase-peroxidase: katG.
* Coniferyl alcohol <=> Guaiacyl lignin (R02596, EC 1.11.1.21). Catalysed by catalase-peroxidase: katG.
* Sinapyl alcohol <=> Syringyl lignin (R03919, EC 1.11.1.21). Catalysed by catalase-peroxidase: katG.
* Itaconate <=> Itaconyl-CoA. ATP + Itaconate + CoA <=> ADP + Orthophosphate + Itaconyl-CoA (R02404, EC 6.2.1.5). Catalysed by succinyl-CoA synthetase alpha subunit: sucD; succinyl-CoA synthetase beta subunit: sucC.
* 2-Deoxy-5-keto-D-gluconic acid 6-phosphate <=> 2-Deoxy-5-keto-D-gluconic acid. 2-Deoxy-5-keto-D-gluconic acid + ATP <=> 2-Deoxy-5-keto-D-gluconic acid 6-phosphate + ADP (R05661, EC 2.7.1.92). Catalysed by 5-dehydro-2-deoxygluconokinase: iolC (NWV12_16255).
* D-Ribulose 5-phosphate <=> D-Ribulose. ATP + D-Ribulose <=> ADP + D-Ribulose 5-phosphate (R01526, EC 2.7.1.16). Catalysed by L-ribulokinase: araB (NWV12_03275).
* GTP <=> GMP. GTP + H2O <=> GMP + Diphosphate (R00426, EC 3.6.1.9). Catalysed by nucleoside triphosphate diphosphatase: mazG.
* GTP <=> Guanosine 3'-diphosphate 5'-triphosphate. ATP + GTP <=> AMP + Guanosine 3'-diphosphate 5'-triphosphate (R00429, EC 2.7.6.5). Catalysed by GTP pyrophosphokinase: relA (NWV12_17580); GTP diphosphokinase / guanosine-3',5'-bis(diphosphate) 3'-diphosphatase: spoT (NWV12_00425).
* Guanosine 3'-diphosphate 5'-triphosphate <=> Guanosine 3',5'-bis(diphosphate). Guanosine 3'-diphosphate 5'-triphosphate + H2O <=> Guanosine 3',5'-bis(diphosphate) + Orthophosphate (R03409, EC 3.6.1.11, 3.6.1.40). Catalysed by exopolyphosphatase / guanosine-5'-triphosphate,3'-diphosphate pyrophosphatase: ppx (NWV12_16200), gppA (NWV12_21265).
* Guanosine 3',5'-bis(diphosphate) <=> GDP. Guanosine 3',5'-bis(diphosphate) + H2O <=> GDP + Diphosphate (R00336, EC 3.1.7.2). Catalysed by GTP diphosphokinase / guanosine-3',5'-bis(diphosphate) 3'-diphosphatase: spoT.
* GDP <=> GTP. GTP + Pyruvate <=> GDP + Phosphoenolpyruvate (R00430, EC 2.7.1.40). Catalysed by pyruvate kinase: pykF, pyk.
* Guanine <=> GMP. GMP + Diphosphate <=> Guanine + 5-Phospho-alpha-D-ribose 1-diphosphate (R01229, EC 2.4.2.22, 2.4.2.8). Catalysed by hypoxanthine phosphoribosyltransferase: hpt (NWV12_03600); xanthine phosphoribosyltransferase: gpt (NWV12_04120).
* Xanthine <=> Xanthosine 5'-phosphate. Xanthosine 5'-phosphate + Diphosphate <=> Xanthine + 5-Phospho-alpha-D-ribose 1-diphosphate (R02142, EC 2.4.2.22, 2.4.2.8). Catalysed by hypoxanthine phosphoribosyltransferase: hpt; xanthine phosphoribosyltransferase: gpt.
* Xanthosine 5'-phosphate <=> Xanthosine. Xanthosine 5'-phosphate + H2O <=> Xanthosine + Orthophosphate (R02719, EC 3.1.3.5). Catalysed by 5'-nucleotidase: nagD; 5'/3'-nucleotidase: surE; 5'-nucleotidase / UDP-sugar diphosphatase: ushA.
* Xanthosine <=> Xanthine. Xanthosine + Orthophosphate <=> Xanthine + alpha-D-Ribose 1-phosphate (R02297, EC 2.4.2.1). Catalysed by purine-nucleoside phosphorylase: deoD; purine/pyrimidine-nucleoside phosphorylase: ppnP.
* Deoxyguanosine <=> dGMP. dGMP + H2O <=> Deoxyguanosine + Orthophosphate (R01968, EC 3.1.3.5, 3.1.3.89). Catalysed by 5'-nucleotidase: nagD; 5'/3'-nucleotidase: surE; 5'-deoxynucleotidase: yfbR (NWV12_15345); 5'-nucleotidase / UDP-sugar diphosphatase: ushA.
* Deoxyguanosine <=> Guanine. Deoxyguanosine + Orthophosphate <=> Guanine + 2-Deoxy-D-ribose 1-phosphate (R01969, EC 2.4.2.1). Catalysed by purine-nucleoside phosphorylase: deoD.
* GTP <=> dGTP. GTP + Formate <=> dGTP + CO2 + H2O (R11633, EC 1.1.98.6). Catalysed by ribonucleoside-triphosphate reductase (formate): nrdD (NWV12_02305).
* Dihydrofolate <=> Folate. Dihydrofolate + NAD+ <=> Folate + NADH + H+ (R02235, EC 1.5.1.3). Catalysed by dihydrofolate reductase: folA.
* Folate <=> Tetrahydrofolate. Tetrahydrofolate + 2 NAD+ <=> Folate + 2 NADH + 2 H+ (R00937, EC 1.5.1.3). Catalysed by dihydrofolate reductase: folA.
* Tetrahydrofolate <=> 10-Formyltetrahydrofolate. 10-Formyltetrahydrofolate + H2O <=> Formate + Tetrahydrofolate (R00944, EC 3.5.1.10). Catalysed by formyltetrahydrofolate deformylase: purU (NWV12_12725).
* Tetrahydrofolate <=> 10-Formyltetrahydrofolate. L-Methionyl-tRNA + 10-Formyltetrahydrofolate <=> Tetrahydrofolate + N-Formylmethionyl-tRNA (R03940, EC 2.1.2.9). Catalysed by methionyl-tRNA formyltransferase: fmt (NWV12_19980).

This pathway is Metabolic pathways - Enterobacter sp. Crenshaw.
KEGG pathway entc01100
